Folate biosynthesis in Teredinibacter turnerae T7901
Subsystem of KBase model GCF_000023025.1, a genome-scale metabolic model of Teredinibacter turnerae T7901. It holds 13 reactions and 15 genes.
The model file names no subsystems; reactions are grouped by the subsystem or pathway that their identifiers have in BiGG, VMH, KEGG or MetaCyc, so a group may be only a fragment of its pathway.

1. chorismate:L-glutamine aminotransferase, EC 2.6.1.85
   L-Glutamine + Chorismate <-> L-Glutamate + ADC  (cytosol)
   Genes: (TERTU_RS13165 and TERTU_RS13840) or TERTU_RS13840 or TERTU_RS13165

2. 7,8-dihydropteroate:L-glutamate ligase (ADP-forming), EC 6.3.2.12, 6.3.2.17
   ATP + L-Glutamate + Dihydropteroate -> ADP + Phosphate + H+ + Dihydrofolate  (cytosol)
   Genes: TERTU_RS11045

3. Tetrahydrofolate:L-glutamate gamma-ligase (ADP-forming), EC 6.3.2.17
   ATP + L-Glutamate + Tetrahydrofolate -> ADP + Phosphate + H+ + THF-L-glutamate  (cytosol)
   Genes: TERTU_RS11045

4. 4-amino-4-deoxychorismate pyruvate-lyase, EC 4.1.3.38
   ADC -> Pyruvate + H+ + ABEE  (cytosol)
   Genes: TERTU_RS07635

5. 2-amino-4-hydroxy-6-hydroxymethyl-7,8-dihydropteridine-diphosphate:4-aminobenzoate 2-amino-4-hydroxydihydropteridine-6-methenyltransferase, EC 2.5.1.15
   ABEE + 2-Amino-4-hydroxy-6-hydroxymethyl-7-8-dihydropteridinediphosphate -> PPi + H+ + Dihydropteroate  (cytosol)
   Genes: TERTU_RS14430

6. 2-amino-4-hydroxy-6-hydroxymethyl-7,8-dihydropteridine:4-aminobenzoate 2-amino-4-hydroxydihydropteridine-6-methenyltransferase, EC 2.5.1.15
   ABEE + 6-hydroxymethyl dihydropterin <-> H2O + Dihydropteroate  (cytosol)
   Genes: TERTU_RS14430

7. GTP 8,9-hydrolase, EC 3.5.4.16
   H2O + GTP -> Formamidopyrimidine nucleoside triphosphate  (cytosol)
   Genes: TERTU_RS11130

8. formamidopyrimidine nucleoside triphosphate amidohydrolase, EC 3.5.4.16
   H2O + Formamidopyrimidine nucleoside triphosphate <-> Formate + H+ + 2,5-Diaminopyrimidine nucleoside triphosphate  (cytosol)
   Genes: TERTU_RS11130

9. 2,5-Diaminopyrimidine nucleoside triphosphate mutase, EC 3.5.4.16
   2,5-Diaminopyrimidine nucleoside triphosphate <-> 2,5-Diamino-6-(5'-triphosphoryl-3',4'-trihydroxy-2'-oxopentyl)- amino-4-oxopyrimidine  (cytosol)
   Genes: TERTU_RS11130

10. 2-Amino-4-hydroxy-6-(erythro-1,2,3-trihydroxypropyl) dihydropteridine triphosphate hydrolase, EC 3.5.4.16
   2,5-Diamino-6-(5'-triphosphoryl-3',4'-trihydroxy-2'-oxopentyl)- amino-4-oxopyrimidine -> H2O + 7,8-Dihydroneopterin 3'-triphosphate  (cytosol)
   Genes: TERTU_RS11130

11. 2-Amino-4-hydroxy-6-(erythro-1,2,3-trihydroxypropyl) dihydropteridine triphosphate phosphohydrolase (alkaline optimum), EC 3.1.3.1
   3 H2O + 7,8-Dihydroneopterin 3'-triphosphate -> 3 Phosphate + 3 H+ + Dihydroneopterin  (cytosol)
   Genes: TERTU_RS15450 and TERTU_RS14875 and TERTU_RS09535 and TERTU_RS12065 and TERTU_RS03950 and TERTU_RS02870

12. 2-amino-4-hydroxy-6-(D-erythro-1,2,3-trihydroxypropyl)-7,8-dihydropteridine glycolaldehyde-lyase, EC 4.1.2.25
   Dihydroneopterin <-> Glycolaldehyde + 6-hydroxymethyl dihydropterin  (cytosol)
   Genes: TERTU_RS13960

13. ATP:2-amino-4-hydroxy-6-hydroxymethyl-7,8-dihydropteridine 6'-pyrophosphotransferase, EC 2.7.6.3
   ATP + 6-hydroxymethyl dihydropterin <-> AMP + H+ + 2-Amino-4-hydroxy-6-hydroxymethyl-7-8-dihydropteridinediphosphate  (cytosol)
   Genes: TERTU_RS13955 and TERTU_RS02475